One subsystem of AGORA2 Staphylococcus epidermidis SK135, a genome-scale metabolic model of Staphylococcus epidermidis SK135, version 2.01: 7 reactions and 4 genes.

1. 5-aminosalicylic acid acetylation
   5-Aminosalicylic Acid (Mesalamine) [extracellular space] + Acetyl-CoA [cytosol] => N-Acetyl-5-Aminosalicylic Acid [extracellular space] + Coenzyme A [cytosol]
   Genes: 596317.3.2304_49.peg

2. Glycerone Phosphate Phosphohydrolase (Fostamatinib)
   O2 [extracellular space] + R788 (Fostamatinib) [extracellular space] => Carbon dioxide [extracellular space] + proton [cytosol] + hydrogenphosphate [cytosol] + R406 [extracellular space]
   Genes: 596317.3.2371.peg

3. Chloramphenicol Microbiota nitroreduction
   Chloramphenicol + proton + Nicotinamide adenine dinucleotide phosphate - reduced <=> Water + Nicotinamide adenine dinucleotide phosphate + Nitrosochloramphenicol  (cytosol)
   Genes: 596317.3.612.peg

4. Clonazepam Microbiota nitroreduction
   Clonazepam + 3 proton + 3 Nicotinamide adenine dinucleotide phosphate - reduced <=> 7-Aminoclonazepam + 2 Water + 3 Nicotinamide adenine dinucleotide phosphate  (cytosol)
   Genes: 596317.3.612.peg

5. Cytidine Deaminase (Gemcitabine)
   Gemcitabine + Water + proton => 2,2-Difluorodeoxyuridine + Ammonium  (cytosol)
   Genes: 596317.3.1548.peg

6. 5-aminosalicylic acid acetylation
   Acetyl-CoA [cytosol] + Isoniazid [extracellular space] <=> N-Acetylisoniazid [extracellular space] + Coenzyme A [cytosol]
   Genes: 596317.3.2304_49.peg

7. Nitrazepam Microbiota nitroreduction
   3 proton + 3 Nicotinamide adenine dinucleotide phosphate - reduced + Nitrazepam, Benzalin, Neozepam <=> 7-Amino Nitrozepam + 2 Water + 3 Nicotinamide adenine dinucleotide phosphate  (cytosol)
   Genes: 596317.3.612.peg

Genes: 596317.3.2304_49.peg, 596317.3.2371.peg, 596317.3.612.peg, 596317.3.1548.peg

Subsystem: Drug metabolism